Caffeine metabolism in an organism or community that the file does not name
Subsystem of S54_minglc_871_04-11-2021 (andreas-wagner-uzh/community-assembly-2022), a genome-scale metabolic model of an organism or community that the file does not name. It holds 7 reactions.
The model file names no subsystems; reactions are grouped by the subsystem or pathway that their identifiers have in BiGG, VMH, KEGG or MetaCyc, so a group may be only a fragment of its pathway.

- NADPH + O2 + H+ + Caffeine → H2O + NADP + Formaldehyde + Theobromine in the cytosol. rxn07746, no gene assigned.
- NADH + O2 + H+ + Theobromine → H2O + NAD + Formaldehyde + 3-Methylxanthine in the cytosol. rxn07753, no gene assigned.
- NADH + O2 + H+ + 3-Methylxanthine → H2O + NAD + Formaldehyde + xan in the cytosol. rxn07757, no gene assigned.
- NADH + O2 + H+ + Paraxanthine → H2O + NAD + Formaldehyde + 1-Methylxanthine in the cytosol. rxn07749, no gene assigned.
- NADPH + O2 + H+ + Caffeine → H2O + NADP + Formaldehyde + Theophylline in the cytosol. rxn07762, no gene assigned.
- NADPH + O2 + H+ + Theophylline → H2O + NADP + Formaldehyde + 3-Methylxanthine in the cytosol. rxn07764, no gene assigned.
- NADPH + O2 + H+ + Paraxanthine → H2O + NADP + Formaldehyde + 1-Methylxanthine in the cytosol. rxn07750, no gene assigned.